Eggerthella_lenta_DSM11863 (turnbaughlab/2022_Elenta_metabolicReconstructions): Reactions with no subsystem
Organism: Eggerthella lenta
35 reactions and 114 genes.

1. ATP synthase (four protons for one ATP)
   ADP [cytosol] + 4 proton [extracellular space] + hydrogenphosphate [cytosol] => ATP [cytosol] + Water [cytosol] + 3 proton [cytosol]
   Genes: (Eggerthella_lenta_DSM11863.CDS.2136 or Eggerthella_lenta_DSM11863.CDS.2136_CDS) and (Eggerthella_lenta_DSM11863.CDS.2137_CDS or Eggerthella_lenta_DSM11863.CDS.2137) and unknown genes and (Eggerthella_lenta_DSM11863.CDS.2133 or Eggerthella_lenta_DSM11863.CDS.2133_CDS) and unknown genes and (Eggerthella_lenta_DSM11863.CDS.2135_CDS or Eggerthella_lenta_DSM11863.CDS.2135) and (Eggerthella_lenta_DSM11863.CDS.2134_CDS or Eggerthella_lenta_DSM11863.CDS.2134)

2. cytochrome oxidase bd (ubiquinol-8: 2 protons)
   2 proton [cytosol] + 0.5 O2 [cytosol] + Ubiquinol-8 [cytosol] => Water [cytosol] + 2 proton [extracellular space] + Ubiquinone-8 [cytosol]
   Genes: ((Eggerthella_lenta_DSM11863.CDS.1276 or Eggerthella_lenta_DSM11863.CDS.1276_CDS) and (Eggerthella_lenta_DSM11863.CDS.1277 or Eggerthella_lenta_DSM11863.CDS.1277_CDS)) or unknown genes and (Eggerthella_lenta_DSM11863.CDS.3347 or Eggerthella_lenta_DSM11863.CDS.1120_CDS or Eggerthella_lenta_DSM11863.CDS.1197_CDS or Eggerthella_lenta_DSM11863.CDS.3347_CDS or Eggerthella_lenta_DSM11863.CDS.1185_CDS or Eggerthella_lenta_DSM11863.CDS.1185 or Eggerthella_lenta_DSM11863.CDS.2994 or Eggerthella_lenta_DSM11863.CDS.1197 or Eggerthella_lenta_DSM11863.CDS.1120 or Eggerthella_lenta_DSM11863.CDS.2994_CDS or Eggerthella_lenta_DSM11863.CDS.1114 or Eggerthella_lenta_DSM11863.CDS.1114_CDS) and unknown gene and (Eggerthella_lenta_DSM11863.CDS.1179 or Eggerthella_lenta_DSM11863.CDS.1186_CDS or Eggerthella_lenta_DSM11863.CDS.1186 or Eggerthella_lenta_DSM11863.CDS.1179_CDS or Eggerthella_lenta_DSM11863.CDS.1115 or Eggerthella_lenta_DSM11863.CDS.2995_CDS or Eggerthella_lenta_DSM11863.CDS.1115_CDS or Eggerthella_lenta_DSM11863.CDS.2995) and unknown gene)

3. cytochrome oxidase bd (menaquinol-8: 2 protons)
   2 proton [cytosol] + Menaquinol 8 [cytosol] + 0.5 O2 [cytosol] => Water [cytosol] + 2 proton [extracellular space] + Menaquinone 8 [cytosol]
   Genes: (Eggerthella_lenta_DSM11863.CDS.1277 or Eggerthella_lenta_DSM11863.CDS.1277_CDS) or (Eggerthella_lenta_DSM11863.CDS.1276_CDS or Eggerthella_lenta_DSM11863.CDS.1276)

4. bio1
   0.0030965 10-Formyltetrahydrofolate + 0.0030965 2-Demethylmenaquinone 8 + 0.0030965 5-Methyltetrahydrofolate + 0.0030965 acyl carrier protein + 0.025011 Peptidoglycan polymer (n subunits) + 0.0030965 Adenosylcobalamin + 0.42793 L-alanine + 0.0030965 S-Adenosyl-L-methionine + 0.2467 L-arginine + 0.20083 L-asparagine + 0.20083 L-aspartate + 40.1102 ATP + 0.0030965 calcium(2+) + 0.0030965 Chloride + 0.010648 cardiolipin (tetraoctadecanoyl, n-C18:0) + 0.010648 cardiolipin (14-methyl-hexadecanoyl, anteiso-C17) + 0.010648 cardiolipin (15-methyl-hexadecanoyl, iso-C17) + 0.0030965 Coenzyme A + 0.0030965 Co2+ + 0.084104 CTP + 0.001 Cu2+ + 0.076147 L-cysteine + 0.011503 dATP + 0.020533 dCTP + 0.020533 dGTP + DNA replication + 0.011503 dTTP + 0.001 Flavin adenine dinucleotide oxidized + 0.0030965 Fe2+ + 0.0030965 Fe3+ + 1e-05 Folate + 0.21909 L-glutamine + 0.21909 L-glutamate + 0.50987 Glycine + 0.001806 glycerol teichoic acid (n=45), linked, unsubstituted + 0.001806 glycerol teichoic acid (n=45), linked, D-ala substituted + 0.001806 glycerol teichoic acid (n=45), linked, glucose substituted + 0.0030965 Reduced glutathione + 0.13541 GTP + 35.5403 Water + 0.079264 L-histidine + 0.2418 L-isoleucine + 0.0030965 potassium + 0.37539 L-leucine + 0.28544 L-lysine + 0.1278 L-methionine + 0.0030965 magnesium + 0.0030965 Mn2+ + 0.0030965 Menaquinone 8 + 0.0030965 Nicotinamide adenine dinucleotide + 0.0030965 Nicotinamide adenine dinucleotide phosphate + 0.010648 phosphatidylethanolamine (dioctadecanoyl, n-C18:0) + 0.010648 Phosphatidylethanolamine (14-methyl-hexadecanoyl, anteiso-C17) + 0.010648 Phosphatidylethanolamine (15-methyl-hexadecanoyl, iso-C17) + 0.010648 Phosphatidylglycerol (dioctadecanoyl, n-C18:0) + 0.010648 Phosphatidylglycerol (14-methyl-hexadecanoyl, anteiso-C17) + 0.010648 Phosphatidylglycerol (15-methyl-hexadecanoyl, iso-C17) + 0.15452 L-phenylalanine + 0.0030965 Protoheme + 0.18435 L-proline + Protein biosynthesis + 0.0030965 Putrescine + 0.0030965 Pyridoxal 5-phosphate + 0.0030965 Ubiquinone-8 + 5e-05 Riboflavin + RNA transcription + 0.17946 L-serine + 0.0030965 Siroheme + 0.0030965 sulfate + 0.001885 minor teichoic acid (acetylgalactosamine glucose phosphate, n=30) + 0.001806 teichuronic acid (GlcA + GalNac, 45 repeating unit) + 0.001 5,6,7,8-Tetrahydrofolate + 0.0030965 Thiamine diphosphate + 0.21107 L-threonine + 0.047202 L-tryptophan + 0.12068 L-tyrosine + 0.025011 Undecaprenyl diphosphate + 0.001806 UDP-D-glucuronate + 0.090832 UTP + 0.35223 L-valine => 0.025011 Peptidoglycan polymer (n-1 subunits) + 40 ADP + 0.0030965 apoprotein + Produced biomass + 0.0030965 Cobinamide + 0.0030965 5,6-Dimethylbenzimidazole + 40 proton + 39.9969 hydrogenphosphate + 0.48459 Diphosphate  (cytosol)

5. Dimethyl sulfoxide reductase (Menaquinol 8)
   Dimethyl sulfoxide + Menaquinol 8 => Dimethyl sulfide + Water + Menaquinone 8  (cytosol)
   Genes: (Eggerthella_lenta_DSM11863.CDS.2834_CDS or Eggerthella_lenta_DSM11863.CDS.2834 or Eggerthella_lenta_DSM11863.CDS.3159 or Eggerthella_lenta_DSM11863.CDS.1324_CDS or Eggerthella_lenta_DSM11863.CDS.2268_CDS or Eggerthella_lenta_DSM11863.CDS.757 or Eggerthella_lenta_DSM11863.CDS.1706 or Eggerthella_lenta_DSM11863.CDS.1706_CDS or Eggerthella_lenta_DSM11863.CDS.1705_CDS or Eggerthella_lenta_DSM11863.CDS.332 or Eggerthella_lenta_DSM11863.CDS.3159_CDS or Eggerthella_lenta_DSM11863.CDS.1326_CDS or Eggerthella_lenta_DSM11863.CDS.1705 or Eggerthella_lenta_DSM11863.CDS.1620_CDS or Eggerthella_lenta_DSM11863.CDS.757_CDS or Eggerthella_lenta_DSM11863.CDS.2889 or Eggerthella_lenta_DSM11863.CDS.332_CDS or Eggerthella_lenta_DSM11863.CDS.1620 or Eggerthella_lenta_DSM11863.CDS.2889_CDS or Eggerthella_lenta_DSM11863.CDS.2268 or Eggerthella_lenta_DSM11863.CDS.1324 or Eggerthella_lenta_DSM11863.CDS.1326) and (Eggerthella_lenta_DSM11863.CDS.3160_CDS or Eggerthella_lenta_DSM11863.CDS.758_CDS or Eggerthella_lenta_DSM11863.CDS.1704_CDS or Eggerthella_lenta_DSM11863.CDS.1327_CDS or Eggerthella_lenta_DSM11863.CDS.2888_CDS or Eggerthella_lenta_DSM11863.CDS.758 or Eggerthella_lenta_DSM11863.CDS.1327 or Eggerthella_lenta_DSM11863.CDS.3160 or Eggerthella_lenta_DSM11863.CDS.2888 or Eggerthella_lenta_DSM11863.CDS.1619 or Eggerthella_lenta_DSM11863.CDS.1619_CDS or Eggerthella_lenta_DSM11863.CDS.1704 or Eggerthella_lenta_DSM11863.CDS.2269_CDS or Eggerthella_lenta_DSM11863.CDS.2269) and (Eggerthella_lenta_DSM11863.CDS.2603_CDS or Eggerthella_lenta_DSM11863.CDS.1323 or Eggerthella_lenta_DSM11863.CDS.1351 or Eggerthella_lenta_DSM11863.CDS.1645_CDS or Eggerthella_lenta_DSM11863.CDS.2568 or Eggerthella_lenta_DSM11863.CDS.1963_CDS or Eggerthella_lenta_DSM11863.CDS.1664_CDS or Eggerthella_lenta_DSM11863.CDS.1708_CDS or Eggerthella_lenta_DSM11863.CDS.1351_CDS or Eggerthella_lenta_DSM11863.CDS.2614_CDS or Eggerthella_lenta_DSM11863.CDS.2609_CDS or Eggerthella_lenta_DSM11863.CDS.2568_CDS or Eggerthella_lenta_DSM11863.CDS.2493_CDS or Eggerthella_lenta_DSM11863.CDS.2596 or Eggerthella_lenta_DSM11863.CDS.1664 or Eggerthella_lenta_DSM11863.CDS.3158_CDS or Eggerthella_lenta_DSM11863.CDS.3167 or Eggerthella_lenta_DSM11863.CDS.2266 or Eggerthella_lenta_DSM11863.CDS.2596_CDS or Eggerthella_lenta_DSM11863.CDS.2493 or Eggerthella_lenta_DSM11863.CDS.2609 or Eggerthella_lenta_DSM11863.CDS.1708 or Eggerthella_lenta_DSM11863.CDS.3158 or Eggerthella_lenta_DSM11863.CDS.3167_CDS or Eggerthella_lenta_DSM11863.CDS.1645 or Eggerthella_lenta_DSM11863.CDS.2603 or Eggerthella_lenta_DSM11863.CDS.2614 or Eggerthella_lenta_DSM11863.CDS.1697 or Eggerthella_lenta_DSM11863.CDS.1323_CDS or Eggerthella_lenta_DSM11863.CDS.1963 or Eggerthella_lenta_DSM11863.CDS.2266_CDS or Eggerthella_lenta_DSM11863.CDS.1697_CDS)

6. Dimethyl sulfoxide reductase (Demethylmenaquinol 8)
   2-Demethylmenaquinol 8 + Dimethyl sulfoxide => 2-Demethylmenaquinone 8 + Dimethyl sulfide + Water  (cytosol)
   Genes: (Eggerthella_lenta_DSM11863.CDS.2609 or Eggerthella_lenta_DSM11863.CDS.1708 or Eggerthella_lenta_DSM11863.CDS.3158 or Eggerthella_lenta_DSM11863.CDS.3167_CDS or Eggerthella_lenta_DSM11863.CDS.3167 or Eggerthella_lenta_DSM11863.CDS.2266 or Eggerthella_lenta_DSM11863.CDS.2596_CDS or Eggerthella_lenta_DSM11863.CDS.2493 or Eggerthella_lenta_DSM11863.CDS.1323_CDS or Eggerthella_lenta_DSM11863.CDS.1963 or Eggerthella_lenta_DSM11863.CDS.2266_CDS or Eggerthella_lenta_DSM11863.CDS.1697_CDS or Eggerthella_lenta_DSM11863.CDS.1645 or Eggerthella_lenta_DSM11863.CDS.2603 or Eggerthella_lenta_DSM11863.CDS.2614 or Eggerthella_lenta_DSM11863.CDS.1697 or Eggerthella_lenta_DSM11863.CDS.1323 or Eggerthella_lenta_DSM11863.CDS.1351 or Eggerthella_lenta_DSM11863.CDS.2568 or Eggerthella_lenta_DSM11863.CDS.1645_CDS or Eggerthella_lenta_DSM11863.CDS.1963_CDS or Eggerthella_lenta_DSM11863.CDS.1664_CDS or Eggerthella_lenta_DSM11863.CDS.2603_CDS or Eggerthella_lenta_DSM11863.CDS.2614_CDS or Eggerthella_lenta_DSM11863.CDS.2568_CDS or Eggerthella_lenta_DSM11863.CDS.2609_CDS or Eggerthella_lenta_DSM11863.CDS.2493_CDS or Eggerthella_lenta_DSM11863.CDS.1664 or Eggerthella_lenta_DSM11863.CDS.2596 or Eggerthella_lenta_DSM11863.CDS.3158_CDS or Eggerthella_lenta_DSM11863.CDS.1708_CDS or Eggerthella_lenta_DSM11863.CDS.1351_CDS) and (Eggerthella_lenta_DSM11863.CDS.1704_CDS or Eggerthella_lenta_DSM11863.CDS.1327_CDS or Eggerthella_lenta_DSM11863.CDS.2888_CDS or Eggerthella_lenta_DSM11863.CDS.758 or Eggerthella_lenta_DSM11863.CDS.3160_CDS or Eggerthella_lenta_DSM11863.CDS.758_CDS or Eggerthella_lenta_DSM11863.CDS.1619 or Eggerthella_lenta_DSM11863.CDS.1619_CDS or Eggerthella_lenta_DSM11863.CDS.1704 or Eggerthella_lenta_DSM11863.CDS.2269_CDS or Eggerthella_lenta_DSM11863.CDS.2269 or Eggerthella_lenta_DSM11863.CDS.1327 or Eggerthella_lenta_DSM11863.CDS.3160 or Eggerthella_lenta_DSM11863.CDS.2888) and (Eggerthella_lenta_DSM11863.CDS.1326_CDS or Eggerthella_lenta_DSM11863.CDS.1705 or Eggerthella_lenta_DSM11863.CDS.757 or Eggerthella_lenta_DSM11863.CDS.1706_CDS or Eggerthella_lenta_DSM11863.CDS.1705_CDS or Eggerthella_lenta_DSM11863.CDS.1706 or Eggerthella_lenta_DSM11863.CDS.3159_CDS or Eggerthella_lenta_DSM11863.CDS.332 or Eggerthella_lenta_DSM11863.CDS.3159 or Eggerthella_lenta_DSM11863.CDS.1324_CDS or Eggerthella_lenta_DSM11863.CDS.2268_CDS or Eggerthella_lenta_DSM11863.CDS.2834 or Eggerthella_lenta_DSM11863.CDS.2834_CDS or Eggerthella_lenta_DSM11863.CDS.2889_CDS or Eggerthella_lenta_DSM11863.CDS.1326 or Eggerthella_lenta_DSM11863.CDS.2268 or Eggerthella_lenta_DSM11863.CDS.1324 or Eggerthella_lenta_DSM11863.CDS.1620 or Eggerthella_lenta_DSM11863.CDS.2889 or Eggerthella_lenta_DSM11863.CDS.332_CDS or Eggerthella_lenta_DSM11863.CDS.1620_CDS or Eggerthella_lenta_DSM11863.CDS.757_CDS)

7. formate dehydrogenase (quinone-8: 2 protons), EC 1.2.2.1
   Formate [cytosol] + 3 proton [cytosol] + Ubiquinone-8 [cytosol] => carbon dioxide [cytosol] + 2 proton [extracellular space] + Ubiquinol-8 [cytosol]
   Genes: (Eggerthella_lenta_DSM11863.CDS.331_CDS or Eggerthella_lenta_DSM11863.CDS.330_CDS or Eggerthella_lenta_DSM11863.CDS.331 or Eggerthella_lenta_DSM11863.CDS.330) and unknown gene and (Eggerthella_lenta_DSM11863.CDS.238 or Eggerthella_lenta_DSM11863.CDS.238_CDS) and unknown genes and (Eggerthella_lenta_DSM11863.CDS.2387_CDS or Eggerthella_lenta_DSM11863.CDS.2387)

8. hydrogenase (ubiquinone-8: 2 protons)
   Hydrogen [cytosol] + 2 proton [cytosol] + Ubiquinone-8 [cytosol] => 2 proton [extracellular space] + Ubiquinol-8 [cytosol]
   Genes: unknown genes and (Eggerthella_lenta_DSM11863.CDS.1277 or Eggerthella_lenta_DSM11863.CDS.1277_CDS) and unknown gene

9. Cytochrome c nitrite reductase
   6 Ferricytochrome c + 2 Water + Ammonium <=> 6 Ferrocytochrome C + 8 proton + Nitrite  (cytosol)
   Genes: Eggerthella_lenta_DSM11863.CDS.2533 or Eggerthella_lenta_DSM11863.CDS.2533_CDS

10. nitrite Reductase (NADH), EC 1.7.1.15, 1.7.1.4
   5 proton + 3 Nicotinamide adenine dinucleotide - reduced + Nitrite => 2 Water + 3 Nicotinamide adenine dinucleotide + Ammonium  (cytosol)
   Genes: unknown genes and (Eggerthella_lenta_DSM11863.CDS.3196 or Eggerthella_lenta_DSM11863.CDS.3196_CDS)

11. Trimethylamine N-oxide reductase (menaquinol 8)
   proton + Menaquinol 8 + Trimethylamine N-oxide => Water + Menaquinone 8 + trimethylamine  (cytosol)
   Genes: (Eggerthella_lenta_DSM11863.CDS.758 or Eggerthella_lenta_DSM11863.CDS.1327_CDS or Eggerthella_lenta_DSM11863.CDS.2888_CDS or Eggerthella_lenta_DSM11863.CDS.1704_CDS or Eggerthella_lenta_DSM11863.CDS.758_CDS or Eggerthella_lenta_DSM11863.CDS.3160_CDS or Eggerthella_lenta_DSM11863.CDS.2269 or Eggerthella_lenta_DSM11863.CDS.2269_CDS or Eggerthella_lenta_DSM11863.CDS.1704 or Eggerthella_lenta_DSM11863.CDS.1619_CDS or Eggerthella_lenta_DSM11863.CDS.1619 or Eggerthella_lenta_DSM11863.CDS.2888 or Eggerthella_lenta_DSM11863.CDS.3160 or Eggerthella_lenta_DSM11863.CDS.1327) and (Eggerthella_lenta_DSM11863.CDS.1620_CDS or Eggerthella_lenta_DSM11863.CDS.757_CDS or Eggerthella_lenta_DSM11863.CDS.2889 or Eggerthella_lenta_DSM11863.CDS.332_CDS or Eggerthella_lenta_DSM11863.CDS.1620 or Eggerthella_lenta_DSM11863.CDS.2889_CDS or Eggerthella_lenta_DSM11863.CDS.1324 or Eggerthella_lenta_DSM11863.CDS.1326 or Eggerthella_lenta_DSM11863.CDS.2268 or Eggerthella_lenta_DSM11863.CDS.2834_CDS or Eggerthella_lenta_DSM11863.CDS.2834 or Eggerthella_lenta_DSM11863.CDS.3159 or Eggerthella_lenta_DSM11863.CDS.1324_CDS or Eggerthella_lenta_DSM11863.CDS.2268_CDS or Eggerthella_lenta_DSM11863.CDS.757 or Eggerthella_lenta_DSM11863.CDS.1706_CDS or Eggerthella_lenta_DSM11863.CDS.1705_CDS or Eggerthella_lenta_DSM11863.CDS.1706 or Eggerthella_lenta_DSM11863.CDS.332 or Eggerthella_lenta_DSM11863.CDS.3159_CDS or Eggerthella_lenta_DSM11863.CDS.1326_CDS or Eggerthella_lenta_DSM11863.CDS.1705) and (Eggerthella_lenta_DSM11863.CDS.3167 or Eggerthella_lenta_DSM11863.CDS.2266 or Eggerthella_lenta_DSM11863.CDS.2596_CDS or Eggerthella_lenta_DSM11863.CDS.2493 or Eggerthella_lenta_DSM11863.CDS.2609 or Eggerthella_lenta_DSM11863.CDS.1708 or Eggerthella_lenta_DSM11863.CDS.3158 or Eggerthella_lenta_DSM11863.CDS.3167_CDS or Eggerthella_lenta_DSM11863.CDS.1645 or Eggerthella_lenta_DSM11863.CDS.2603 or Eggerthella_lenta_DSM11863.CDS.2614 or Eggerthella_lenta_DSM11863.CDS.1697 or Eggerthella_lenta_DSM11863.CDS.1323_CDS or Eggerthella_lenta_DSM11863.CDS.1963 or Eggerthella_lenta_DSM11863.CDS.2266_CDS or Eggerthella_lenta_DSM11863.CDS.1697_CDS or Eggerthella_lenta_DSM11863.CDS.2603_CDS or Eggerthella_lenta_DSM11863.CDS.1323 or Eggerthella_lenta_DSM11863.CDS.1351 or Eggerthella_lenta_DSM11863.CDS.2568 or Eggerthella_lenta_DSM11863.CDS.1645_CDS or Eggerthella_lenta_DSM11863.CDS.1963_CDS or Eggerthella_lenta_DSM11863.CDS.1664_CDS or Eggerthella_lenta_DSM11863.CDS.1708_CDS or Eggerthella_lenta_DSM11863.CDS.1351_CDS or Eggerthella_lenta_DSM11863.CDS.2614_CDS or Eggerthella_lenta_DSM11863.CDS.2609_CDS or Eggerthella_lenta_DSM11863.CDS.2568_CDS or Eggerthella_lenta_DSM11863.CDS.2493_CDS or Eggerthella_lenta_DSM11863.CDS.1664 or Eggerthella_lenta_DSM11863.CDS.2596 or Eggerthella_lenta_DSM11863.CDS.3158_CDS)

12. Trimethylamine N-oxide reductase (demethylmenaquinol 8)
   2-Demethylmenaquinol 8 + proton + Trimethylamine N-oxide => 2-Demethylmenaquinone 8 + Water + trimethylamine  (cytosol)
   Genes: (Eggerthella_lenta_DSM11863.CDS.1323_CDS or Eggerthella_lenta_DSM11863.CDS.1963 or Eggerthella_lenta_DSM11863.CDS.2266_CDS or Eggerthella_lenta_DSM11863.CDS.1697_CDS or Eggerthella_lenta_DSM11863.CDS.1645 or Eggerthella_lenta_DSM11863.CDS.2603 or Eggerthella_lenta_DSM11863.CDS.2614 or Eggerthella_lenta_DSM11863.CDS.1697 or Eggerthella_lenta_DSM11863.CDS.2609 or Eggerthella_lenta_DSM11863.CDS.1708 or Eggerthella_lenta_DSM11863.CDS.3158 or Eggerthella_lenta_DSM11863.CDS.3167_CDS or Eggerthella_lenta_DSM11863.CDS.3167 or Eggerthella_lenta_DSM11863.CDS.2266 or Eggerthella_lenta_DSM11863.CDS.2596_CDS or Eggerthella_lenta_DSM11863.CDS.2493 or Eggerthella_lenta_DSM11863.CDS.2568_CDS or Eggerthella_lenta_DSM11863.CDS.2614_CDS or Eggerthella_lenta_DSM11863.CDS.2609_CDS or Eggerthella_lenta_DSM11863.CDS.2493_CDS or Eggerthella_lenta_DSM11863.CDS.1664 or Eggerthella_lenta_DSM11863.CDS.2596 or Eggerthella_lenta_DSM11863.CDS.3158_CDS or Eggerthella_lenta_DSM11863.CDS.1708_CDS or Eggerthella_lenta_DSM11863.CDS.1351_CDS or Eggerthella_lenta_DSM11863.CDS.1323 or Eggerthella_lenta_DSM11863.CDS.1351 or Eggerthella_lenta_DSM11863.CDS.1645_CDS or Eggerthella_lenta_DSM11863.CDS.2568 or Eggerthella_lenta_DSM11863.CDS.1963_CDS or Eggerthella_lenta_DSM11863.CDS.1664_CDS or Eggerthella_lenta_DSM11863.CDS.2603_CDS) and (Eggerthella_lenta_DSM11863.CDS.758_CDS or Eggerthella_lenta_DSM11863.CDS.3160_CDS or Eggerthella_lenta_DSM11863.CDS.758 or Eggerthella_lenta_DSM11863.CDS.2888_CDS or Eggerthella_lenta_DSM11863.CDS.1327_CDS or Eggerthella_lenta_DSM11863.CDS.1704_CDS or Eggerthella_lenta_DSM11863.CDS.2888 or Eggerthella_lenta_DSM11863.CDS.3160 or Eggerthella_lenta_DSM11863.CDS.1327 or Eggerthella_lenta_DSM11863.CDS.2269_CDS or Eggerthella_lenta_DSM11863.CDS.2269 or Eggerthella_lenta_DSM11863.CDS.1619_CDS or Eggerthella_lenta_DSM11863.CDS.1704 or Eggerthella_lenta_DSM11863.CDS.1619) and (Eggerthella_lenta_DSM11863.CDS.332_CDS or Eggerthella_lenta_DSM11863.CDS.2889 or Eggerthella_lenta_DSM11863.CDS.1620_CDS or Eggerthella_lenta_DSM11863.CDS.757_CDS or Eggerthella_lenta_DSM11863.CDS.2889_CDS or Eggerthella_lenta_DSM11863.CDS.1326 or Eggerthella_lenta_DSM11863.CDS.1324 or Eggerthella_lenta_DSM11863.CDS.2268 or Eggerthella_lenta_DSM11863.CDS.1620 or Eggerthella_lenta_DSM11863.CDS.3159 or Eggerthella_lenta_DSM11863.CDS.1324_CDS or Eggerthella_lenta_DSM11863.CDS.2268_CDS or Eggerthella_lenta_DSM11863.CDS.2834_CDS or Eggerthella_lenta_DSM11863.CDS.2834 or Eggerthella_lenta_DSM11863.CDS.1705 or Eggerthella_lenta_DSM11863.CDS.1326_CDS or Eggerthella_lenta_DSM11863.CDS.1706 or Eggerthella_lenta_DSM11863.CDS.1706_CDS or Eggerthella_lenta_DSM11863.CDS.1705_CDS or Eggerthella_lenta_DSM11863.CDS.332 or Eggerthella_lenta_DSM11863.CDS.3159_CDS or Eggerthella_lenta_DSM11863.CDS.757)

13. 5mta_t2r
   5-Methylthioadenosine [cytosol] <=> 5-Methylthioadenosine [extracellular space]

14. acglu_t2r
   N-acetyl-L-glutamate(2-) [cytosol] <=> N-Acetyl-L-glutamate [extracellular space]

15. acorn_t2r
   N(2)-acetyl-L-ornithine [cytosol] <=> N2-Acetyl-L-ornithine [extracellular space]

16. ade_t2r
   Adenine [cytosol] <=> Adenine [extracellular space]

17. agm_t2r
   agmatinium(2+) [cytosol] <=> Agmatine [extracellular space]

18. citr_L_t2r
   L-citrulline [cytosol] <=> L-Citrulline [extracellular space]

19. dgsn_t2r
   Deoxyguanosine [cytosol] <=> Deoxyguanosine [extracellular space]

20. dmso_t2r
   Dimethyl sulfoxide [cytosol] <=> Dimethyl sulfoxide [extracellular space]

21. duri_t2r
   Deoxyuridine [cytosol] <=> Deoxyuridine [extracellular space]

22. gly_t2r
   Glycine [cytosol] <=> Glycine [extracellular space]

23. gua_t2r
   Guanine [cytosol] <=> Guanine [extracellular space]

24. his_L_t2r
   L-histidine [cytosol] <=> L-Histidine [extracellular space]

25. ind3ac_t2r
   indole-3-acetate [cytosol] <=> Indole 3 acetate C10H8NO2 [extracellular space]

26. ins_t2r
   Inosine [cytosol] <=> Inosine [extracellular space]

27. lys_L_t2r
   L-lysine [cytosol] <=> L-Lysine [extracellular space]

28. nac_t2r
   Nicotinate [cytosol] <=> Nicotinate [extracellular space]

29. ncam_t2r
   Nicotinamide [cytosol] <=> Nicotinamide [extracellular space]

30. orot_t2r
   Orotate [cytosol] <=> Orotate C5H3N2O4 [extracellular space]

31. rnam_t2r
   N-Ribosylnicotinamide [cytosol] <=> N Ribosylnicotinamide C11H15N2O5 [extracellular space]

32. thymd_t2r
   Thymidine [cytosol] <=> Thymidine C10H14N2O5 [extracellular space]

33. uri_t2r
   Uridine [cytosol] <=> Uridine [extracellular space]

34. nad_t2r
   proton [cytosol] + Nicotinamide adenine dinucleotide [cytosol] <=> proton [extracellular space] + Nicotinamide adenine dinucleotide [extracellular space]

35. 4abz_t2r
   4-Aminobenzoate [cytosol] + proton [cytosol] <=> proton [extracellular space] + 4-Aminobenzoate [extracellular space]

Genes: Eggerthella_lenta_DSM11863.CDS.2136, Eggerthella_lenta_DSM11863.CDS.2136_CDS, Eggerthella_lenta_DSM11863.CDS.2137_CDS, Eggerthella_lenta_DSM11863.CDS.2137, Eggerthella_lenta_DSM11863.CDS.2133, Eggerthella_lenta_DSM11863.CDS.2133_CDS, Eggerthella_lenta_DSM11863.CDS.2135_CDS, Eggerthella_lenta_DSM11863.CDS.2135, Eggerthella_lenta_DSM11863.CDS.2134_CDS, Eggerthella_lenta_DSM11863.CDS.2134, Eggerthella_lenta_DSM11863.CDS.1276, Eggerthella_lenta_DSM11863.CDS.1276_CDS, Eggerthella_lenta_DSM11863.CDS.1277, Eggerthella_lenta_DSM11863.CDS.1277_CDS, Eggerthella_lenta_DSM11863.CDS.3347, Eggerthella_lenta_DSM11863.CDS.1120_CDS, Eggerthella_lenta_DSM11863.CDS.1197_CDS, Eggerthella_lenta_DSM11863.CDS.3347_CDS, Eggerthella_lenta_DSM11863.CDS.1185_CDS, Eggerthella_lenta_DSM11863.CDS.1185, Eggerthella_lenta_DSM11863.CDS.2994, Eggerthella_lenta_DSM11863.CDS.1197, Eggerthella_lenta_DSM11863.CDS.1120, Eggerthella_lenta_DSM11863.CDS.2994_CDS, Eggerthella_lenta_DSM11863.CDS.1114, Eggerthella_lenta_DSM11863.CDS.1114_CDS, Eggerthella_lenta_DSM11863.CDS.1179, Eggerthella_lenta_DSM11863.CDS.1186_CDS, Eggerthella_lenta_DSM11863.CDS.1186, Eggerthella_lenta_DSM11863.CDS.1179_CDS, Eggerthella_lenta_DSM11863.CDS.1115, Eggerthella_lenta_DSM11863.CDS.2995_CDS, Eggerthella_lenta_DSM11863.CDS.1115_CDS, Eggerthella_lenta_DSM11863.CDS.2995, Eggerthella_lenta_DSM11863.CDS.2834_CDS, Eggerthella_lenta_DSM11863.CDS.2834, Eggerthella_lenta_DSM11863.CDS.3159, Eggerthella_lenta_DSM11863.CDS.1324_CDS, Eggerthella_lenta_DSM11863.CDS.2268_CDS, Eggerthella_lenta_DSM11863.CDS.757, Eggerthella_lenta_DSM11863.CDS.1706, Eggerthella_lenta_DSM11863.CDS.1706_CDS, Eggerthella_lenta_DSM11863.CDS.1705_CDS, Eggerthella_lenta_DSM11863.CDS.332, Eggerthella_lenta_DSM11863.CDS.3159_CDS, Eggerthella_lenta_DSM11863.CDS.1326_CDS, Eggerthella_lenta_DSM11863.CDS.1705, Eggerthella_lenta_DSM11863.CDS.1620_CDS, Eggerthella_lenta_DSM11863.CDS.757_CDS, Eggerthella_lenta_DSM11863.CDS.2889, Eggerthella_lenta_DSM11863.CDS.332_CDS, Eggerthella_lenta_DSM11863.CDS.1620, Eggerthella_lenta_DSM11863.CDS.2889_CDS, Eggerthella_lenta_DSM11863.CDS.2268, Eggerthella_lenta_DSM11863.CDS.1324, Eggerthella_lenta_DSM11863.CDS.1326, Eggerthella_lenta_DSM11863.CDS.3160_CDS, Eggerthella_lenta_DSM11863.CDS.758_CDS, Eggerthella_lenta_DSM11863.CDS.1704_CDS, Eggerthella_lenta_DSM11863.CDS.1327_CDS, Eggerthella_lenta_DSM11863.CDS.2888_CDS, Eggerthella_lenta_DSM11863.CDS.758, Eggerthella_lenta_DSM11863.CDS.1327, Eggerthella_lenta_DSM11863.CDS.3160, Eggerthella_lenta_DSM11863.CDS.2888, Eggerthella_lenta_DSM11863.CDS.1619, Eggerthella_lenta_DSM11863.CDS.1619_CDS, Eggerthella_lenta_DSM11863.CDS.1704, Eggerthella_lenta_DSM11863.CDS.2269_CDS, Eggerthella_lenta_DSM11863.CDS.2269, Eggerthella_lenta_DSM11863.CDS.2603_CDS, Eggerthella_lenta_DSM11863.CDS.1323, Eggerthella_lenta_DSM11863.CDS.1351, Eggerthella_lenta_DSM11863.CDS.1645_CDS, Eggerthella_lenta_DSM11863.CDS.2568, Eggerthella_lenta_DSM11863.CDS.1963_CDS, Eggerthella_lenta_DSM11863.CDS.1664_CDS, Eggerthella_lenta_DSM11863.CDS.1708_CDS, Eggerthella_lenta_DSM11863.CDS.1351_CDS, Eggerthella_lenta_DSM11863.CDS.2614_CDS, Eggerthella_lenta_DSM11863.CDS.2609_CDS, Eggerthella_lenta_DSM11863.CDS.2568_CDS, Eggerthella_lenta_DSM11863.CDS.2493_CDS, Eggerthella_lenta_DSM11863.CDS.2596, Eggerthella_lenta_DSM11863.CDS.1664, Eggerthella_lenta_DSM11863.CDS.3158_CDS, Eggerthella_lenta_DSM11863.CDS.3167, Eggerthella_lenta_DSM11863.CDS.2266, Eggerthella_lenta_DSM11863.CDS.2596_CDS, Eggerthella_lenta_DSM11863.CDS.2493, Eggerthella_lenta_DSM11863.CDS.2609, Eggerthella_lenta_DSM11863.CDS.1708, Eggerthella_lenta_DSM11863.CDS.3158, Eggerthella_lenta_DSM11863.CDS.3167_CDS, Eggerthella_lenta_DSM11863.CDS.1645, Eggerthella_lenta_DSM11863.CDS.2603, Eggerthella_lenta_DSM11863.CDS.2614, Eggerthella_lenta_DSM11863.CDS.1697, Eggerthella_lenta_DSM11863.CDS.1323_CDS, Eggerthella_lenta_DSM11863.CDS.1963, Eggerthella_lenta_DSM11863.CDS.2266_CDS, Eggerthella_lenta_DSM11863.CDS.1697_CDS, Eggerthella_lenta_DSM11863.CDS.331_CDS, Eggerthella_lenta_DSM11863.CDS.330_CDS, Eggerthella_lenta_DSM11863.CDS.331, Eggerthella_lenta_DSM11863.CDS.330, Eggerthella_lenta_DSM11863.CDS.238, Eggerthella_lenta_DSM11863.CDS.238_CDS, Eggerthella_lenta_DSM11863.CDS.2387_CDS, Eggerthella_lenta_DSM11863.CDS.2387, Eggerthella_lenta_DSM11863.CDS.3196, Eggerthella_lenta_DSM11863.CDS.3196_CDS, Eggerthella_lenta_DSM11863.CDS.2533, Eggerthella_lenta_DSM11863.CDS.2533_CDS